Valine, leucine, and isoleucine metabolism in Salmonella enterica subsp enterica serovar Newport str SL254
Subsystem of AGORA2 Salmonella enterica subsp enterica serovar Newport str SL254, a genome-scale metabolic model of Salmonella enterica subsp enterica serovar Newport str SL254, version 2.01. It holds 34 reactions and 37 genes.

1. acyl-CoA dehydrogenase (Isobutiryl-CoA), EC 1.3.8.1
   2 isobutyryl-CoA(4-) + O2 -> 2 2-Methylprop-2-enoyl-CoA + 2 H2O  (cytosol)
   Genes: MB33_RS16545
   MetaNetX MNXR428

2. 2-Methylpropanoyl-coa[c]:(acceptor) 2,3-oxidoreductase, EC 1.3.8.1, 1.3.8.7, 1.3.99.12
   FAD + isobutyryl-CoA(4-) <-> 2-Methylprop-2-enoyl-CoA + FADH2  (cytosol)
   Genes: MB33_RS13800
   MetaNetX MNXR81485

3. (2S)-alpha-Leucine 2,3-aminomutase
   L-leucine <-> (3R)-beta-Leucine  (cytosol)
   Genes: MB33_RS06870

4. dihydroxy-acid dehydratase (2,3-dihydroxy-3-methylbutanoate), EC 4.2.1.9
   (R)-2,3-Dihydroxy-3-methylbutanoate -> 3-methyl-2-oxobutanoate + H2O  (cytosol)
   Genes: 423368.8.3820.peg or 423368.8.4194.peg
   MetaNetX MNXR68691

5. 3-methyl-2-oxobutanoate synthase, EC 2.3.3.13, 4.1.3.12
   3-Carboxy-3-hydroxy-4-methylpentanoate + CoA + H+ <-> 3-methyl-2-oxobutanoate + Acetyl-CoA + H2O  (cytosol)
   Genes: 423368.8.280.peg
   MetaNetX MNXR3135

6. Valine Transaminase, EC 2.6.1.42, 2.6.1.6
   2-Oxoglutarate + L-valine <-> 3-methyl-2-oxobutanoate + L-glutamate  (cytosol)
   Genes: 423368.8.4193_18.peg
   KEGG R01214; MetaNetX MNXR96230

7. Valine-pyruvate aminotransferase, reversible, EC 2.6.1.66
   Pyruvate + L-valine <-> 3-methyl-2-oxobutanoate + L-alanine  (cytosol)
   Genes: 423368.8.3960.peg
   MetaNetX MNXR5342

8. Isoleucine Transaminase, EC 2.6.1.42
   2-Oxoglutarate + L-isoleucine <-> 3-methyl-2-oxopentanoate + L-glutamate  (cytosol)
   Genes: 423368.8.4193_18.peg
   Rhea 24804; KEGG R02199; MetaNetX MNXR96228

9. 2-oxoisovalerate dehydrogenase (acylating; 3-methyl-2-oxopentanoate), EC 1.2.1.25
   3-methyl-2-oxopentanoate + CoA + NAD+ -> 2-methylbutanoyl-CoA(4-) + CO2 + NADH  (cytosol)
   MetaNetX MNXR79602

10. (S)-2-methylbutanoyl-coa[c]:acceptor 2,3-oxidoreductase, EC 1.3.8.1, 1.3.8.7, 1.3.99.12
   2-methylbutanoyl-CoA(4-) + FAD <-> 2-methylcrotonoyl-CoA(4-) + FADH2  (cytosol)
   Genes: MB33_RS13800
   MetaNetX MNXR81481

11. (S)-2-methylbutanoyl-CoA:oxygen 2,3-oxidoreductase, EC 1.3.8.1
   2 2-methylbutanoyl-CoA(4-) + O2 -> 2 2-methylcrotonoyl-CoA(4-) + 2 H2O  (cytosol)
   Genes: MB33_RS16545
   MetaNetX MNXR79601

12. Leucine Transaminase, EC 2.6.1.42, 2.6.1.6, 2.6.1.67
   2-Oxoglutarate + L-leucine <-> 4-methyl-2-oxopentanoate + L-glutamate  (cytosol)
   Genes: 423368.8.4193_18.peg
   Rhea 18324; KEGG R01090; MetaNetX MNXR96229

13. 2-oxoisovalerate dehydrogenase (acylating; 4-methyl-2-oxopentaoate), EC 1.2.1.25
   4-methyl-2-oxopentanoate + CoA + NAD+ <-> CO2 + Isovaleryl-CoA + NADH  (cytosol)
   MetaNetX MNXR3955

14. 3 hydroxyisobutyrate dehydrogenase, EC 1.1.1.31
   3-hydroxy-2-methylpropanoate + NAD+ -> 2-methyl-3-oxopropanoate + H+ + NADH  (cytosol)
   Genes: MB33_RS06475 or MB33_RS00780
   MetaNetX MNXR2960

15. (2R,3S)-3-methylmalate:NAD+ oxidoreductase
   D-erythro-3-Methylmalate + NAD+ -> 2-Oxobutanoate + CO2 + NADH  (cytosol)
   Genes: 423368.8.279.peg

16. (S)-2-Aceto-2-hydroxybutanoate pyruvate-lyase (carboxylating), EC 2.2.1.6
   2-Oxobutanoate + Hydroxy ethyl Thiamin diphosphate <-> (S)-2-Aceto-2-hydroxybutanoate + Thiamine diphosphate  (cytosol)
   Genes: 423368.8.282_6.peg or 423368.8.283_7.peg or 423368.8.4090_7.peg or 423368.8.4091_6.peg or 423368.8.4191_6.peg or 423368.8.4192_7.peg
   MetaNetX MNXR79679

17. (S)-2-Aceto-2-hydroxybutanoate isomerase, EC 1.1.1.86, 5.4.99.3
   (S)-2-Aceto-2-hydroxybutanoate <-> (R)-3-Hydroxy-3-methyl-2-oxopentanoate  (cytosol)
   Genes: (MB33_RS00435 or WP_000024942.1) or (WP_000024942.1 or MB33_RS00435)
   MetaNetX MNXR76597

18. (R)-2,3-Dihydroxy-3-methylpentanoate:NADP+ oxidoreductase, EC 1.1.1.86
   (R)-2,3-Dihydroxy-3-methylpentanoate + NADP+ <-> (R)-3-Hydroxy-3-methyl-2-oxopentanoate + H+ + NADPH  (cytosol)
   Genes: (MB33_RS00435 or WP_000024942.1) or (WP_000024942.1 or MB33_RS00435)
   MetaNetX MNXR83171

19. ketol-acid reductoisomerase (2-Acetolactate), EC 1.1.1.86
   (S)-2-Aceto-2-hydroxybutanoate + H+ + NADPH <-> (R)-2,3-Dihydroxy-3-methylpentanoate + NADP+  (cytosol)
   Genes: 423368.8.4199.peg

20. Dihydroxy-acid dehydratase (2,3-dihydroxy-3-methylpentanoate), EC 4.2.1.9
   (R)-2,3-Dihydroxy-3-methylpentanoate -> 3-methyl-2-oxopentanoate + H2O  (cytosol)
   Genes: 423368.8.3820.peg or 423368.8.4194.peg
   MetaNetX MNXR79704

21. pyruvatethiamin diphosphate acetaldehydetransferase, EC 2.2.1.6
   H+ + Pyruvate + Thiamine diphosphate -> CO2 + Hydroxy ethyl Thiamin diphosphate  (cytosol)
   Genes: MB33_RS06385 or ((MB33_RS00395 or MB33_RS22290 or MB33_RS17555) and (WP_001563086.1 or MB33_RS17550 or MB33_RS00400 or MB33_RS22285)) or MB33_RS17370 or WP_000168439.1 or MB33_RS06385
   MetaNetX MNXR73600

22. 2-Acetolactate pyruvate-lyase (carboxylating), EC 2.2.1.6
   (S)-2-Acetolactate + Thiamine diphosphate <-> Hydroxy ethyl Thiamin diphosphate + Pyruvate  (cytosol)
   Genes: 423368.8.282_6.peg or 423368.8.283_7.peg or 423368.8.4090_7.peg or 423368.8.4091_6.peg or 423368.8.4191_6.peg or 423368.8.4192_7.peg
   MetaNetX MNXR70454

23. acetolactate synthase, EC 2.2.1.6
   H+ + 2 Pyruvate -> (S)-2-Acetolactate + CO2  (cytosol)
   Genes: WP_000168439.1
   MetaNetX MNXR68259

24. (S)-2-Acetolactate isomerase, EC 5.4.99.3, 1.1.1.86
   (S)-2-Acetolactate <-> 2-Oxo-3-hydroxyisovalerate  (cytosol)
   Genes: 423368.8.4199.peg
   MetaNetX MNXR74397

25. ketol-acid reductoisomerase (2,3-dihydroxy-3-methylbutanoate), EC 1.1.1.86
   (R)-2,3-Dihydroxy-3-methylbutanoate + NADP+ <-> 2-Oxo-3-hydroxyisovalerate + H+ + NADPH  (cytosol)
   Genes: 423368.8.4199.peg
   MetaNetX MNXR74267

26. ketol-acid reductoisomerase (2,3-dihydroxy-3-methylbutanoate), EC 1.1.1.86
   (R)-2,3-Dihydroxy-3-methylbutanoate + NADP+ <-> (S)-2-Acetolactate + H+ + NADPH  (cytosol)
   Genes: 423368.8.4199.peg
   MetaNetX MNXR69294

27. Lipoamide synthase, EC 1.2.4.1
   S-Acetyldihydrolipoamide + Thiamine diphosphate -> Hydroxy ethyl Thiamin diphosphate + lipoamide  (cytosol)
   Genes: MB33_RS17370
   MetaNetX MNXR79609

28. 3-isopropylmalate dehydrogenase (EC 1.1.1.85)
   3-Carboxy-2-hydroxy-4-methylpentanoate + NAD+ <-> 3-Carboxy-4-methyl-2-oxopentanoate + H+ + NADH  (cytosol)
   Genes: 423368.8.279.peg
   MetaNetX MNXR3132

29. 2-Oxo-4-methyl-3-carboxypentanoate decarboxylation, EC 1.1.1.85
   3-Carboxy-4-methyl-2-oxopentanoate + H+ -> 4-methyl-2-oxopentanoate + CO2  (cytosol)
   MetaNetX MNXR3962

30. 3-isopropylmalate dehydratase, EC 4.2.1.33
   3-Carboxy-2-hydroxy-4-methylpentanoate <-> 2-Isopropylmaleate + H2O  (cytosol)
   Genes: 423368.8.277_16.peg or 423368.8.278_15.peg or 423368.8.506_15.peg or 423368.8.507_16.peg
   MetaNetX MNXR3134

31. 2-isopropylmalate hydratase, EC 4.2.1.33
   2-Isopropylmaleate + H2O <-> 3-Carboxy-3-hydroxy-4-methylpentanoate  (cytosol)
   Genes: 423368.8.277_16.peg or 423368.8.278_15.peg or 423368.8.506_15.peg or 423368.8.507_16.peg
   MetaNetX MNXR3133

32. 2-Methylacetyl-CoA thiolase, EC 2.3.1.16
   2-methylacetoacetyl-CoA(4-) + CoA -> Acetyl-CoA + Propanoyl-CoA  (cytosol)
   Genes: MB33_RS00775 or MB33_RS06470
   MetaNetX MNXR342

33. (2R,3S)-2-methylmalyl-CoA hydro-lyase (2-methylfumaryl-CoA-forming)
   L-erythro-3-Methylmalyl-CoA <-> H2O + H+ + Mesaconyl-CoA  (cytosol)
   Genes: MB33_RS00780 or MB33_RS06475

34. methylmalonate-semialdehyde dehydrogenase (propanol), EC 1.2.1.27
   CoA + NAD+ + Propanal -> H+ + NADH + Propanoyl-CoA  (cytosol)
   Genes: MB33_RS08110
   MetaNetX MNXR3606

Genes: MB33_RS00435, WP_000024942.1, MB33_RS13800, 423368.8.280.peg, 423368.8.282_6.peg, 423368.8.283_7.peg, 423368.8.4090_7.peg, 423368.8.4091_6.peg, 423368.8.4191_6.peg, 423368.8.4192_7.peg, WP_000168439.1, MB33_RS06385, MB33_RS00395, MB33_RS22290, MB33_RS17555, WP_001563086.1, MB33_RS17550, MB33_RS00400, MB33_RS22285, MB33_RS17370, MB33_RS16545, 423368.8.4199.peg, MB33_RS06870, 423368.8.3820.peg, 423368.8.4194.peg, MB33_RS06475, MB33_RS00780, 423368.8.4193_18.peg, 423368.8.279.peg, 423368.8.277_16.peg, 423368.8.278_15.peg, 423368.8.506_15.peg, 423368.8.507_16.peg, MB33_RS00775, MB33_RS06470, MB33_RS08110, 423368.8.3960.peg